AGORA2 Escherichia coli Jurua 20 10: Glycolysis/gluconeogenesis
Organism: Escherichia coli Jurua 20 10
38 reactions and 68 genes.

reaction | equation | compartment | EC | gene rule | PMID
6-phospho-beta-glucosidase | H2O + Salicin 6-phosphate -> 2-(Hydroxymethyl)phenol + D-Glucose 6-phosphate | cytosol | 3.2.1.86 | ECJURUA2010_RS15855 or WP_000078722.1 or ECJURUA2010_RS08420 or WP_000012618.1 or WP_001344773.1 or WP_000110316.1 or WP_000643232.1 or ECJURUA2010_RS21220 | -
alpha-D-Glucose 6-phosphate ketol-isomerase | D-Glucose 6-phosphate <-> beta-D-glucose 6-phosphate | cytosol | 5.3.1.9 | ECJURUA2010_RS22845 or WP_000790009.1 | -
beta-D-Glucose 6-phosphate ketol-isomerase | beta-D-glucose 6-phosphate <-> D-Fructose 6-phosphate | cytosol | 5.3.1.9 | ECJURUA2010_RS22845 or WP_000790009.1 | -
Phosphofructokinase | ATP + D-Fructose 6-phosphate -> ADP + D-Fructose 1,6-bisphosphate + H+ | cytosol | 2.7.1.11 | 1116000.3.1857_23.peg or 1116000.3.4375_22.peg | -
Fructose-Bisphosphate Aldolase | D-Fructose 1,6-bisphosphate <-> Dihydroxyacetone phosphate + Glyceraldehyde 3-phosphate | cytosol | 4.1.2.13 | 1116000.3.2283_4.peg or 1116000.3.3155_5.peg or 1116000.3.3920_5.peg | -
Triose-Phosphate Isomerase | Dihydroxyacetone phosphate <-> Glyceraldehyde 3-phosphate | cytosol | 5.3.1.1 | 1116000.3.4378_45.peg | -
Glyceraldehyde-3-Phosphate Dehydrogenase | Glyceraldehyde 3-phosphate + NAD+ + phosphate <-> 3-Phospho-D-glyceroyl phosphate + H+ + NADH | cytosol | 1.2.1.12, 1.2.1.59 | 1116000.3.1519_11.peg | -
Acylphosphatase | 3-Phospho-D-glyceroyl phosphate + H2O -> 3-Phospho-D-glycerate + H+ + phosphate | cytosol | 3.6.1.7 | ECJURUA2010_RS05330 | -
Phosphoglycerate Kinase | 3-Phospho-D-glycerate + ATP <-> 3-Phospho-D-glyceroyl phosphate + ADP | cytosol | 2.7.2.3 | 1116000.3.3156_30.peg | -
Diphosphoglyceromutase | 3-Phospho-D-glyceroyl phosphate <-> 2,3-bisphosphonato-D-glycerate(5-) + H+ | cytosol | 5.4.2.4 | ECJURUA2010_RS11345 | -
Phosphoglycerate Mutase | D-Glycerate 2-phosphate <-> 3-Phospho-D-glycerate | cytosol | 5.4.2.1, 5.4.2.11, 5.4.2.12 | 1116000.3.4879_33.peg or 1116000.3.776_33.peg | -
Fructose-Bisphosphatase | D-Fructose 1,6-bisphosphate + H2O -> D-Fructose 6-phosphate + phosphate | cytosol | 3.1.3.11 | 1116000.3.3160_10.peg or 1116000.3.4384_10.peg or 1116000.3.4728_8.peg | -
Glucose-6-Phosphate Isomerase | D-Glucose 6-phosphate <-> D-Fructose 6-phosphate | cytosol | 5.3.1.9 | 1116000.3.4483_27.peg | -
phosphoglucomutase | beta D-Glucose 1-phosphate <-> beta-D-glucose 6-phosphate | cytosol | 5.4.2.2 | (WP_000775799.1 or ECJURUA2010_RS07305) or (WP_000775799.1 or ECJURUA2010_RS07305) | -
Phosphoglucomutase | D-Glucose 1-phosphate <-> D-Glucose 6-phosphate | cytosol | 5.4.2.2, 5.4.2.5, 5.4.2.8 | (ECJURUA2010_RS03670 or WP_001295675.1) or (WP_000775799.1 or ECJURUA2010_RS07305) | -
Salicin 6 phosphate glucohydrolase | H2O + Salicin 6-phosphate -> 2-(Hydroxymethyl)phenol + beta-D-glucose 6-phosphate | cytosol | 3.2.1.86 | ECJURUA2010_RS14730 or (WP_000643232.1 or ECJURUA2010_RS21220 or WP_000110316.1 or WP_000012618.1 or WP_001344773.1 or ECJURUA2010_RS08420 or ECJURUA2010_RS15855 or WP_000078722.1) or (ECJURUA2010_RS15855 or WP_000078722.1 or ECJURUA2010_RS08420 or WP_000012618.1 or WP_001344773.1 or WP_000643232.1 or WP_000110316.1 or ECJURUA2010_RS21220) | -
Arbutin 6-phosphate glucohydrolase | Arbutin 6-phosphate + H2O -> D-Glucose 6-phosphate + Hydroquinone | cytosol | 3.2.1.86 | WP_000078722.1 or ECJURUA2010_RS15855 or ECJURUA2010_RS08420 or WP_000643232.1 or WP_000110316.1 or ECJURUA2010_RS21220 or WP_001344773.1 or WP_000012618.1 | -
Arbutin 6-phosphate glucohydrolase | Arbutin 6-phosphate + H2O -> beta-D-glucose 6-phosphate + Hydroquinone | cytosol | 3.2.1.86 | ECJURUA2010_RS14730 or (ECJURUA2010_RS08420 or ECJURUA2010_RS15855 or WP_000078722.1 or WP_001344773.1 or WP_000012618.1 or WP_000643232.1 or WP_000110316.1 or ECJURUA2010_RS21220) or (WP_000012618.1 or WP_001344773.1 or WP_000643232.1 or WP_000110316.1 or ECJURUA2010_RS21220 or ECJURUA2010_RS08420 or ECJURUA2010_RS15855 or WP_000078722.1) | -
alpha-D-Hexose 1-phosphate 1,6-phosphomutase | alpha-D-Hexose 1-phosphate <-> alpha-D-Hexose 6-phosphate | cytosol | - | ECJURUA2010_RS07305 or WP_000775799.1 | -
alcohol dehydrogenase (ethanol) | Ethanol + NAD+ <-> Acetaldehyde + H+ + NADH | cytosol | 1.1.1.1, 1.1.1.71 | (ECJURUA2010_RS06885 or WP_001443420.1 or ECJURUA2010_RS24235 or ECJURUA2010_RS02410 or WP_001349988.1 or ECJURUA2010_RS20500 or ECJURUA2010_RS01445) or (ECJURUA2010_RS06885 or WP_001443420.1 or ECJURUA2010_RS24235 or ECJURUA2010_RS02410 or WP_001349988.1 or ECJURUA2010_RS20500 or ECJURUA2010_RS01445) | -
Aldehyde Dehydrogenase (Acetaldehyde, NAD) | Acetaldehyde + H2O + NAD+ -> Acetate + 2 H+ + NADH | cytosol | 1.2.1.3, 1.2.1.5 | WP_004032151.1 or WP_000153502.1 or WP_000115948.1 or WP_001075711.1 | -
Acetyl Coenzyme A Synthetase | Acetate + ATP + CoA -> Acetyl-CoA + AMP + Diphosphate | cytosol | 6.2.1.1 | ECJURUA2010_RS23090 or WP_000078239.1 | -
pyruvate dehydrogenase (dihydrolipoamide) reversible | S-Acetyldihydrolipoamide + CoA <-> Acetyl-CoA + dihydrolipoamide | cytosol | 2.3.1.12 | ECJURUA2010_RS25470 | -
pyruvate dehydrogenase (dihydrolipoamide dehydrogenase) | dihydrolipoamide + NAD+ -> H+ + lipoamide + NADH | cytosol | 1.8.1.4 | ECJURUA2010_RS25475 or ECJURUA2010_RS25475 or ECJURUA2010_RS01315 | -
aldehyde dehydrogenase D glyceraldehyde NAD | D-Glyceraldehyde + H2O + NAD+ -> D-glycerate + 2 H+ + NADH | cytosol | - | WP_004032151.1 or WP_000153502.1 or WP_000115948.1 or WP_001075711.1 | -
6-phospho-beta-glucosidase | 6-Phospho-beta-D-glucosyl-(1,4)-D-glucose + H2O -> D-Glucose 6-phosphate + D-glucose | cytosol | 3.2.1.86 | (WP_000078722.1 or ECJURUA2010_RS15855 or ECJURUA2010_RS08420 or WP_000110316.1 or WP_000643232.1 or ECJURUA2010_RS21220 or WP_000012618.1 or WP_001344773.1) or (WP_000110316.1 or WP_000643232.1 or ECJURUA2010_RS21220 or WP_000012618.1 or WP_001344773.1 or WP_000078722.1 or ECJURUA2010_RS15855 or ECJURUA2010_RS08420) | -
aldose 1-epimerase (glucose), reversible | beta D-glucose <-> D-glucose | cytosol | 5.1.3.3 | (WP_001167553.1 or ECJURUA2010_RS04025) or ECJURUA2010_RS04040 | -
Hexokinase (D-Glucose:ATP) | ATP + D-glucose -> ADP + D-Glucose 6-phosphate + H+ | cytosol | 2.7.1.1, 2.7.1.2 | WP_000170349.1 or ECJURUA2010_RS13260 | -
Enolase | D-Glycerate 2-phosphate <-> H2O + Phosphoenolpyruvate | cytosol | 4.2.1.11 | 1116000.3.2977_3.peg | -
Pyruvate Kinase | ADP + H+ + Phosphoenolpyruvate -> ATP + Pyruvate | cytosol | 2.7.1.40 | 1116000.3.1809_36.peg or 1116000.3.2000_36.peg | -
L-Lactate Dehydrogenase | L-lactate + NAD+ <-> H+ + NADH + Pyruvate | cytosol | 1.1.1.27 | ECJURUA2010_RS20610 or ECJURUA2010_RS20610 | -
phosphoenolpyruvate synthase | ATP + H2O + Pyruvate -> AMP + 2 H+ + Phosphoenolpyruvate + phosphate | cytosol | 2.7.9.2 | WP_000069375.1 or ECJURUA2010_RS09350 | -
fructose-1-phosphate kinase | ATP + D-Fructose 1-phosphate -> ADP + D-Fructose 1,6-bisphosphate + H+ | cytosol | 2.7.1.56 | ((ECJURUA2010_RS11960 or WP_000091263.1) and unknown gene) or (WP_000053418.1 or ECJURUA2010_RS04030) | -
Glucose-1-phosphatase, irreversible | D-Glucose 1-phosphate + H2O -> D-glucose + phosphate | cytosol | - | ECJURUA2010_RS05510 | -
glucose-1-phosphate adenylyltransferase | ATP + D-Glucose 1-phosphate + H+ -> ADP alpha-D-glucoside(2-) + Diphosphate | cytosol | 2.7.7.27 | (ECJURUA2010_RS19585 or WP_000253975.1) and unknown gene | -
ATPD-glucose 6-phosphotransferase | ATP + beta D-glucose -> ADP + beta-D-glucose 6-phosphate + H+ | cytosol | 2.7.1.1 | ECJURUA2010_RS13260 or WP_000170349.1 | -
3-Phospho-D-erythronate hydro-lyase | 3-Phospho-D-erythronate <-> H2O + Phosphoenol-4-deoxy-3-tetrulosonate | cytosol | - | WP_001255609.1 or ECJURUA2010_RS12405 | -
Phosphofructokinase | ATP + D-Tagatose 6-phosphate -> ADP + H+ + D-Tagatose 1,6-biphosphate | cytosol | 2.7.1.11 | ((ECJURUA2010_RS11960 or WP_000091263.1) and unknown gene) or ECJURUA2010_RS22250 or (WP_000053418.1 or ECJURUA2010_RS04030) | -

Genes: ECJURUA2010_RS15855, WP_000078722.1, ECJURUA2010_RS08420, WP_000012618.1, WP_001344773.1, WP_000110316.1, WP_000643232.1, ECJURUA2010_RS21220, ECJURUA2010_RS14730, ECJURUA2010_RS23090, WP_000078239.1, ECJURUA2010_RS05330, ECJURUA2010_RS07305, WP_000775799.1, ECJURUA2010_RS06885, WP_001443420.1, ECJURUA2010_RS24235, ECJURUA2010_RS02410, WP_001349988.1, ECJURUA2010_RS20500, ECJURUA2010_RS01445, WP_004032151.1, WP_000153502.1, WP_000115948.1, WP_001075711.1, ECJURUA2010_RS11345, 1116000.3.2977_3.peg, 1116000.3.2283_4.peg, 1116000.3.3155_5.peg, 1116000.3.3920_5.peg, 1116000.3.3160_10.peg, 1116000.3.4384_10.peg, 1116000.3.4728_8.peg, ECJURUA2010_RS11960, WP_000091263.1, WP_000053418.1, ECJURUA2010_RS04030, ECJURUA2010_RS05510, ECJURUA2010_RS22845, WP_000790009.1, WP_001167553.1, ECJURUA2010_RS04025, ECJURUA2010_RS04040, 1116000.3.1519_11.peg, ECJURUA2010_RS19585, WP_000253975.1, WP_000170349.1, ECJURUA2010_RS13260, ECJURUA2010_RS20610, ECJURUA2010_RS25470, ECJURUA2010_RS25475, ECJURUA2010_RS01315, WP_001255609.1, ECJURUA2010_RS12405, 1116000.3.1857_23.peg, 1116000.3.4375_22.peg, ECJURUA2010_RS22250, 1116000.3.4483_27.peg, 1116000.3.3156_30.peg, 1116000.3.4879_33.peg, 1116000.3.776_33.peg, ECJURUA2010_RS03670, WP_001295675.1, WP_000069375.1, ECJURUA2010_RS09350, 1116000.3.1809_36.peg, 1116000.3.2000_36.peg, 1116000.3.4378_45.peg